AGORA 1.03 Bacillus flexus 27Col1.1E: Cholesterol metabolism
Organism: Bacillus flexus 27Col1.1E
3 reactions and 4 genes.

1. Dimethylallyltranstransferase (DMATT), EC 2.5.1.1
   Dimethylallyl diphosphate + Isopentenyl diphosphate -> Geranyl diphosphate + Diphosphate  (cytosol)
   Genes: unknown gene and g.209156.CDS.2062 and unknown genes

2. Geranyltranstransferase (GRTT), EC 2.5.1.10
   Geranyl diphosphate + Isopentenyl diphosphate -> Farnesyl diphosphate + Diphosphate  (cytosol)
   Genes: unknown genes and g.209156.CDS.2062 and unknown gene

3. Farnesyltranstransferase (FRTT), EC 2.5.1.29
   Farnesyl diphosphate + Isopentenyl diphosphate -> 2-trans,6-trans,10-trans-geranylgeranyl diphosphate(3-) + Diphosphate  (cytosol)
   Genes: g.209156.CDS.1653 or g.209156.CDS.1950 or g.209156.CDS.1263